One subsystem of Gut microbiome atlas model msp_0275, a genome-scale metabolic model of Prevotella stercorea (metagenomic species pangenome msp_0275): 80 reactions.
The model file names no subsystems; reactions are grouped by the subsystem or pathway that their identifiers have in BiGG, VMH, KEGG or MetaCyc, so a group may be only a fragment of its pathway.

1. ATP phosphohydrolase (protein-secreting), EC 3.6.1.3, 3.6.1.5, 3.6.1.8, 3.6.1.15, 3.6.3.1, 3.6.3.2, 3.6.3.3, 3.6.3.4, 3.6.3.5, 3.6.3.6, 3.6.3.7, 3.6.3.8, 3.6.3.9, 3.6.3.10, 3.6.3.11, 3.6.3.12, 3.6.3.14, 3.6.3.15, 3.6.3.16, 3.6.3.17, 3.6.3.18, 3.6.3.19, 3.6.3.20, 3.6.3.21, 3.6.3.22, 3.6.3.23, 3.6.3.24, 3.6.3.25, 3.6.3.26, 3.6.3.27, 3.6.3.28, 3.6.3.29, 3.6.3.30, 3.6.3.31, 3.6.3.32, 3.6.3.33, 3.6.3.34, 3.6.3.35, 3.6.3.36, 3.6.3.37, 3.6.3.38, 3.6.3.39, 3.6.3.40, 3.6.3.41, 3.6.3.42, 3.6.3.43, 3.6.3.44, 3.6.3.46, 3.6.3.47, 3.6.3.48, 3.6.3.49, 3.6.3.50, 3.6.3.51, 3.6.3.52, 3.6.3.53, 3.6.4.1, 3.6.4.2, 3.6.4.3, 3.6.4.4, 3.6.4.5, 3.6.4.6, 3.6.4.7, 3.6.4.8, 3.6.4.9, 3.6.4.10, 3.6.4.11, 3.6.1.-
   H2O + ATP -> ADP + Phosphate + H+  (cytosol)

2. ATP pyrophosphate-lyase (cyclizing), EC 4.6.1.1
   ATP -> PPi + cAMP  (cytosol)

3. Adenosine 3',5'-phosphate 5'-nucleotidohydrolase, EC 3.1.4.17
   H2O + cAMP -> AMP  (cytosol)

4. ATP:AMP phosphotransferase, EC 2.7.4.3
   ATP + AMP <-> 2 ADP  (cytosol)

5. AMP phosphoribohydrolase, EC 3.2.2.4
   H2O + AMP <-> ribose-5-phosphate + Adenine  (cytosol)

6. AMP:pyrophosphate phosphoribosyltransferase, EC 2.4.2.7, 2.4.2.8
   PRPP + Adenine -> PPi + AMP  (cytosol)

7. Adenine aminohydrolase, EC 3.5.4.2
   H2O + H+ + Adenine -> NH3 + HYXN  (cytosol)

8. IMP:pyrophosphate phosphoribosyltransferase, EC 2.4.2.8
   PRPP + HYXN -> PPi + IMP  (cytosol)

9. Inosine 5'-monophosphate phosphohydrolase, EC 3.1.3.5, 3.1.3.5
   H2O + IMP -> Phosphate + H+ + Inosine  (cytosol)

10. Inosine ribohydrolase, EC 3.2.2.1, 3.2.2.2, 3.2.2.8
   H2O + Inosine <-> D-Ribose + HYXN  (cytosol)

11. Adenosine ribohydrolase, EC 3.2.2.1, 3.2.2.7, 3.2.2.8
   H2O + Adenosine <-> D-Ribose + Adenine  (cytosol)

12. Guanosine ribohydrolase, EC 3.2.2.1, 3.2.2.8
   H2O + Guanosine <-> D-Ribose + Guanine  (cytosol)

13. Xanthosine ribohydrolase, EC 3.2.2.1, 3.2.2.8
   H2O + Xanthosine <-> D-Ribose + XAN  (cytosol)

14. Xanthine:NAD+ oxidoreductase, EC 1.17.1.4, 1.1.1.204
   H2O + NAD + HYXN <-> NADH + H+ + XAN  (cytosol)

15. xanthine:NAD+ oxidoreductase, EC 1.17.1.4, 1.1.1.204
   H2O + NAD + XAN -> NADH + H+ + Urate  (cytosol)

16. XMP:pyrophosphate phosphoribosyltransferase, EC 2.4.2.22, 2.4.2.8
   PRPP + XAN -> PPi + XMP  (cytosol)

17. IMP:NAD+ oxidoreductase, EC 1.1.1.205
   H2O + NAD + IMP <-> NADH + H+ + XMP  (cytosol)

18. Xanthosine-5'-phosphate:ammonia ligase (AMP-forming), EC 6.3.4.1, 6.3.5.2
   ATP + NH3 + XMP <-> PPi + AMP + H+ + GMP  (cytosol)

19. ATP:(d)GMP phosphotransferase, EC 2.7.4.8
   ATP + GMP <-> ADP + GDP  (cytosol)

20. NADH:guanosine-5'-phosphate oxidoreductase(deaminating), EC 1.6.6.8, 1.7.1.7
   NADPH + 2 H+ + GMP -> NADP + NH3 + IMP  (cytosol)

21. IMP 1,2-hydrolase (decyclizing), EC 3.5.4.10
   H2O + IMP <-> FAICAR  (cytosol)

22. IMP:L-aspartate ligase (GDP-forming), EC 6.3.4.4
   GTP + L-Aspartate + IMP <-> Phosphate + GDP + 2 H+ + Adenylosuccinate  (cytosol)

23. N6-(1,2-Dicarboxyethyl)AMP AMP-lyase, EC 4.3.2.2
   Adenylosuccinate <-> AMP + Fumarate  (cytosol)

24. 1-(5'-Phosphoribosyl)-5-amino-4-(N-succinocarboxamide)-imidazole, EC 4.3.2.2
   SAICAR <-> Fumarate + AICAR  (cytosol)

25. 10-Formyltetrahydrofolate:5'-phosphoribosyl-5-amino-4-, EC 2.1.2.3
   10-Formyltetrahydrofolate + AICAR -> Tetrahydrofolate + FAICAR  (cytosol)

26. Guanosine 5'-monophosphate phosphohydrolase, EC 3.1.3.5, 3.1.3.5
   H2O + GMP -> Phosphate + H+ + Guanosine  (cytosol)

27. guanosine:orthophosphate ribosyltransferase, EC 2.4.2.1, 2.4.2.15
   Phosphate + H+ + Guanosine <-> Guanine + Ribose 1-phosphate  (cytosol)

28. GMP:pyrophosphate phosphoribosyltransferase, EC 2.4.2.7, 2.4.2.8, 2.4.2.22
   PRPP + Guanine -> PPi + GMP  (cytosol)

29. Guanine aminohydrolase, EC 3.5.4.3
   H2O + H+ + Guanine -> NH3 + XAN  (cytosol)

30. Xanthosine:orthophosphate ribosyltransferase, EC 2.4.2.1
   Phosphate + H+ + Xanthosine <-> XAN + Ribose 1-phosphate  (cytosol)

31. Adenosine:orthophosphate ribosyltransferase, EC 2.4.2.1
   Phosphate + H+ + Adenosine <-> Adenine + Ribose 1-phosphate  (cytosol)

32. Deoxyadenosine:orthophosphate ribosyltransferase, EC 2.4.2.1, 2.4.2.4
   Phosphate + H+ + Deoxyadenosine <-> Adenine + deoxyribose-1-phosphate  (cytosol)

33. Deoxyguanosine:orthophosphate ribosyltransferase, EC 2.4.2.1, 2.4.2.4
   Phosphate + H+ + Deoxyguanosine <-> Guanine + deoxyribose-1-phosphate  (cytosol)

34. Deoxyinosine:orthophosphate ribosyltransferase, EC 2.4.2.1, 2.4.2.4
   Phosphate + H+ + Deoxyinosine <-> HYXN + deoxyribose-1-phosphate  (cytosol)

35. inosine:orthophosphate ribosyltransferase, EC 2.4.2.1, 2.4.2.15
   Phosphate + H+ + Inosine <-> HYXN + Ribose 1-phosphate  (cytosol)

36. Xanthosine-5'-phosphate:L-glutamine amido-ligase (AMP-forming), EC 6.3.5.2
   H2O + ATP + L-Glutamine + XMP -> PPi + AMP + L-Glutamate + H+ + GMP  (cytosol)

37. Xanthosine 5'-phosphate phosphohydrolase, EC 3.1.3.5, 3.1.3.5
   H2O + XMP -> Phosphate + H+ + Xanthosine  (cytosol)

38. Adenosine 5'-monophosphate phosphohydrolase, EC 3.1.3.5, 3.1.3.5
   H2O + AMP -> Phosphate + H+ + Adenosine  (cytosol)

39. ATP:adenosine 5'-phosphotransferase, EC 2.7.1.20, 2.7.1.74
   ATP + Adenosine -> ADP + AMP  (cytosol)

40. Adenosine aminohydrolase, EC 3.5.4.4
   H2O + H+ + Adenosine -> NH3 + Inosine  (cytosol)

41. ATP:nucleoside-diphosphate phosphatransferase, EC 2.7.4.6
   ATP + GDP <-> ADP + GTP  (cytosol)

42. ATP:nucleoside-diphosphate phosphatransferase, EC 2.7.4.6
   ATP + NDP <-> ADP + NTP  (cytosol)

43. Guanosine 5'-triphosphate pyrophosphohydrolase, EC 3.6.1.8, 3.6.1.19
   H2O + GTP -> PPi + GMP  (cytosol)

44. ATP:GTP 3'-pyrophosphotransferase, EC 2.7.6.5
   ATP + GTP -> AMP + Guanosine 5'-triphosphate,3'-diphosphate  (cytosol)

45. Guanosine 3'-diphosphate 5'-triphosphate 5'-phosphohydrolase, EC 3.6.1.11, 3.6.1.40
   H2O + Guanosine 5'-triphosphate,3'-diphosphate -> Phosphate + H+ + Guanosine 3',5'-bis(diphosphate)  (cytosol)

46. Guanosine-3',5'-bis(diphosphate) 3'-pyrophosphohydrolase, EC 3.1.7.2
   H2O + Guanosine 3',5'-bis(diphosphate) -> PPi + GDP  (cytosol)

47. GTP:pyruvate O2-phosphotransferase, EC 2.7.1.40
   GDP + Phosphoenolpyruvate -> Pyruvate + GTP  (cytosol)

48. GTP pyrophosphate-lyase (cyclizing), EC 4.6.1.1, 4.6.1.2
   GTP -> PPi + cGMP  (cytosol)

49. ATP:sulfate adenylyltransferase, EC 2.7.7.4
   ATP + Sulfate + H+ -> PPi + APS  (cytosol)

50. ATP:adenylylsulfate 3'-phosphotransferase, EC 2.7.1.25
   ATP + APS -> ADP + 3-phosphoadenylylsulfate  (cytosol)

51. ATP:nucleoside-diphosphate phosphatransferase, EC 2.7.4.6
   ATP + IDP <-> ADP + ITP  (cytosol)

52. Inosine 5'-triphosphate pyrophosphohydrolase, EC 3.6.1.8, 3.6.1.19
   H2O + ITP -> PPi + IMP  (cytosol)

53. ADPribose ribophosphohydrolase, EC 3.6.1.13
   H2O + ADPribose -> AMP + ribose-5-phosphate  (cytosol)

54. 5-Phosphoribosylamine:pyrophosphate phosphoribosyltransferase, EC 2.4.2.14
   H2O + L-Glutamine + PRPP -> PPi + L-Glutamate + 5-Phosphoribosylamine  (cytosol)

55. 5-Phospho-D-ribosylamine:glycine ligase (ADP-forming), EC 6.3.4.13
   ATP + Glycine + 5-Phosphoribosylamine -> ADP + Phosphate + H+ + GAR  (cytosol)

56. 10-Formyltetrahydrofolate:5'-phosphoribosylglycinamide, EC 2.1.2.2
   10-Formyltetrahydrofolate + GAR -> H+ + Tetrahydrofolate + N-Formyl-GAR  (cytosol)

57. 5'-Phosphoribosylformylglycinamide:L-glutamine amido-ligase, EC 6.3.5.3
   H2O + ATP + L-Glutamine + N-Formyl-GAR -> ADP + Phosphate + L-Glutamate + H+ + 5'-Phosphoribosylformylglycinamidine  (cytosol)

58. 2-(Formamido)-N1-(5-phosphoribosyl)acetamidine cyclo-ligase, EC 6.3.3.1
   ATP + 5'-Phosphoribosylformylglycinamidine <-> ADP + Phosphate + H+ + AIR  (cytosol)

59. 5-amino-1-(5-phospho-D-ribosyl)imidazole:carbon-dioxide ligase, EC 6.3.4.18
   ATP + H2CO3 + AIR -> ADP + Phosphate + 2 H+ + 5-phosphoribosyl-5-carboxyaminoimidazole  (cytosol)

60. Deoxyadenosine aminohydrolase, EC 3.5.4.4
   H2O + H+ + Deoxyadenosine -> NH3 + Deoxyinosine  (cytosol)

61. XTP pyrophosphohydrolase, EC 3.6.1.19
   H2O + XTP -> PPi + XMP  (cytosol)

62. ATP:nucleoside-diphosphate phosphatransferase, EC 2.7.4.6
   ATP + dIDP <-> ADP + dITP  (cytosol)

63. 2'-Deoxyinosine-5'-triphosphate pyrophosphohydrolase, EC 3.6.1.19
   H2O + dITP -> PPi + dIMP  (cytosol)

64. 2',3'-Cyclic AMP 3'-nucleotidohydrolase, EC 3.1.4.16
   H2O + 2',3'-Cyclic AMP -> 3'-AMP  (cytosol)

65. 3'-Adenosine monophosphate phosphohydrolase, EC 3.1.3.6
   H2O + 3'-AMP -> Phosphate + H+ + Adenosine  (cytosol)

66. 1-(5'-Phosphoribosyl)-5-amino-4-imidazolecarboxamide:pyrophosphate, EC 2.4.2.7
   PRPP + 5-Amino-4-imidazolecarboxyamide -> PPi + AICAR  (cytosol)

67. 1-(5-Phosphoribosyl)-5-amino-4-carboxyimidazole:L-aspartate ligase, EC 6.3.2.6
   ATP + L-Aspartate + 5'-Phosphoribosyl-4-carboxy-5-aminoimidazole -> ADP + Phosphate + 2 H+ + SAICAR  (cytosol)

68. 2',3'-Cyclic GMP 3'-nucleotidohydrolase, EC 3.1.4.16
   H2O + 2',3'-Cyclic GMP -> Gp  (cytosol)

69. Guanosine 3'-phosphate phosphohydrolase, EC 3.1.3.6
   H2O + Gp -> Phosphate + H+ + Guanosine  (cytosol)

70. 5-carboxyamino-1-(5-phospho-D-ribosyl)imidazole carboxymutase, EC 5.4.99.18
   5'-Phosphoribosyl-4-carboxy-5-aminoimidazole -> H+ + 5-phosphoribosyl-5-carboxyaminoimidazole  (cytosol)

71. Ribonucleotide reductase: GDP, EC 1.17.4.1
   GDP + trdrd -> H2O + dGDP + trdox  (cytosol)

72. ATP:nucleoside-diphosphate phosphatransferase, EC 2.7.4.6
   ATP + dGDP <-> ADP + dGTP  (cytosol)

73. 2'-Deoxyguanosine 5'-triphosphate pyrophosphohydrolase, EC 3.6.1.19
   H2O + dGTP -> PPi + dGMP  (cytosol)

74. 2'-Deoxyguanosine 5'-monophosphate phosphohydrolase, EC 3.1.3.5, 3.1.3.5
   H2O + dGMP -> Phosphate + H+ + Deoxyguanosine  (cytosol)

75. dGTP triphosphohydrolase, EC 3.1.5.1
   H+ + Deoxyguanosine + Triphosphate -> H2O + dGTP  (cytosol)

76. ATP:(d)GMP phosphotransferase, EC 2.7.4.12, 2.7.4.8
   ATP + dGMP <-> ADP + dGDP  (cytosol)

77. dATP:pyruvate O2-phosphotransferase, EC 2.7.1.40
   Phosphoenolpyruvate + dGDP -> Pyruvate + dGTP  (cytosol)

78. Ribonucleotide reductase: GTP, EC 1.17.4.2
   GTP + trdrd -> H2O + dGTP + trdox  (cytosol)

79. (S)-Ureidoglycolate:NAD+ oxidoreductase, EC 1.1.1.154
   NADH + H+ + Oxalurate -> NAD + Ureidoglycolate  (cytosol)

80. (S)-Ureidoglycolate:NADP+ oxidoreductase, EC 1.1.1.154
   NADP + Ureidoglycolate <-> NADPH + H+ + Oxalurate  (cytosol)

Subsystem: Purine metabolism